One subsystem of CL_bin_17_pep (JianfengLiu1/Biohydrogen_GEMs_iMeta), a genome-scale metabolic model of an organism or community that the file does not name: 22 reactions and 17 genes.
The model file names no subsystems; reactions are grouped by the subsystem or pathway that their identifiers have in BiGG, VMH, KEGG or MetaCyc, so a group may be only a fragment of its pathway.

1. Aspartate carbamoyltransferase, EC 2.1.3.2
   L-Aspartate + Carbamoyl phosphate -> N-Carbamoyl-L-aspartate + H+ + Phosphate  (cytosol)
   Genes: CL_bin_17_GM001223
   Rhea 20013, 20014; KEGG R01397; MetaNetX MNXR96080

2. Dihydroorotase, EC 3.5.2.3
   (S)-Dihydroorotate + H2O <-> N-Carbamoyl-L-aspartate + H+  (cytosol)
   Genes: CL_bin_17_GM001222
   Rhea 24296, 24297; KEGG R01993; MetaNetX MNXR97428

3. Dihydroorotic acid (menaquinone-8)
   (S)-Dihydroorotate + Menaquinone 8 -> Menaquinol 8 + Orotate  (cytosol)
   Genes: CL_bin_17_GM000414
   Rhea 29199, 29200; MetaNetX MNXR97421

4. Orotate phosphoribosyltransferase, EC 2.4.2.10
   Orotidine 5'-phosphate + Diphosphate <-> Orotate + 5-Phospho-alpha-D-ribose 1-diphosphate  (cytosol)
   Genes: CL_bin_17_GM001219
   Rhea 10380, 10381; KEGG R01870; MetaNetX MNXR102231

5. Glutamine phosphoribosyldiphosphate amidotransferase, EC 2.4.2.14
   L-Glutamine + H2O + 5-Phospho-alpha-D-ribose 1-diphosphate -> L-Glutamate + Diphosphate + 5-Phospho-beta-D-ribosylamine  (cytosol)
   Genes: CL_bin_17_GM000765
   Rhea 14905, 14906; KEGG R01072; MetaNetX MNXR100287

6. Phosphoribosylglycinamide synthase, EC 6.3.4.13
   ATP + Glycine + 5-Phospho-beta-D-ribosylamine <-> ADP + N1-(5-Phospho-D-ribosyl)glycinamide + H+ + Phosphate  (cytosol)
   Genes: CL_bin_17_GM000760
   KEGG R04144; MetaNetX MNXR103139

7. Phosphoribosylglycinamide formyltransferase, EC 2.1.2.2
   10-Formyltetrahydrofolate + N1-(5-Phospho-D-ribosyl)glycinamide <-> N2-Formyl-N1-(5-phospho-D-ribosyl)glycinamide + H+ + 5,6,7,8-Tetrahydrofolate  (cytosol)
   Genes: CL_bin_17_GM000760 or CL_bin_17_GM000763
   Rhea 15053, 15054; KEGG R04325; MetaNetX MNXR99623

8. Phosphoribosylformylglycinamidine synthase, EC 6.3.5.3
   ATP + N2-Formyl-N1-(5-phospho-D-ribosyl)glycinamide + L-Glutamine + H2O -> ADP + 2-(Formamido)-N1-(5-phospho-D-ribosyl)acetamidine + L-Glutamate + 2 H+ + Phosphate  (cytosol)
   Genes: CL_bin_17_GM000313
   Rhea 17129, 17130; MetaNetX MNXR138721

9. Phosphoribosylaminoimidazole synthase, EC 6.3.3.1
   ATP + 2-(Formamido)-N1-(5-phospho-D-ribosyl)acetamidine -> ADP + 5-amino-1-(5-phospho-D-ribosyl)imidazole + H+ + Phosphate  (cytosol)
   Genes: CL_bin_17_GM000760 or CL_bin_17_GM000764
   Rhea 23032, 23033; MetaNetX MNXR138720

10. Phosphoribosylaminoimidazolecarboxamide formyltransferase, EC 2.1.2.3
   10-Formyltetrahydrofolate + 5-Amino-1-(5-Phospho-D-ribosyl)imidazole-4-carboxamide <-> 5-Formamido-1-(5-phospho-D-ribosyl)imidazole-4-carboxamide + 5,6,7,8-Tetrahydrofolate  (cytosol)
   Genes: CL_bin_17_GM000761
   Rhea 22192, 22193; KEGG R04560; MetaNetX MNXR95639

11. IMP cyclohydrolase, EC 2.1.2.3, 3.5.4.10
   H2O + IMP <-> 5-Formamido-1-(5-phospho-D-ribosyl)imidazole-4-carboxamide  (cytosol)
   Genes: CL_bin_17_GM000761
   Rhea 18445, 18446; KEGG R01127; MetaNetX MNXR100783

12. GAR transformylase-T, EC 2.1.2.-
   ATP + Formate + N1-(5-Phospho-D-ribosyl)glycinamide -> ADP + N2-Formyl-N1-(5-phospho-D-ribosyl)glycinamide + H+ + Phosphate  (cytosol)
   Genes: CL_bin_17_GM000763
   Rhea 24829, 24830; KEGG R06974; MetaNetX MNXR100042

13. Dihydoorotic acid dehydrogenase  irreversible, EC 1.3.99.11
   (S)-Dihydroorotate + O2 -> Hydrogen peroxide + Orotate  (cytosol)
   Genes: CL_bin_17_GM000415 or (CL_bin_17_GM000414 and CL_bin_17_GM000415)
   Rhea 15441, 15442; MetaNetX MNXR97426

14. IMP dehydrogenase, EC 1.1.1.205
   H2O + IMP + Nicotinamide adenine dinucleotide -> H+ + Nicotinamide adenine dinucleotide - reduced + Xanthosine 5'-phosphate  (cytosol)
   Genes: CL_bin_17_GM000027
   Rhea 11708, 11709; KEGG R01130; MetaNetX MNXR100830

15. GMP synthase, EC 6.3.5.2
   ATP + Ammonium + Xanthosine 5'-phosphate -> AMP + GMP + 2 H+ + Diphosphate  (cytosol)
   Genes: CL_bin_17_GM000030
   Rhea 18301, 18302; KEGG R01230; MetaNetX MNXR100383

16. GMP synthase, EC 6.3.5.2
   ATP + L-Glutamine + H2O + Xanthosine 5'-phosphate -> AMP + L-Glutamate + GMP + 2 H+ + Diphosphate  (cytosol)
   Genes: CL_bin_17_GM000030
   Rhea 11680, 11681; KEGG R01231; MetaNetX MNXR100384

17. Orotidine-5'-phosphate decarboxylase, EC 4.1.1.23
   H+ + Orotidine 5'-phosphate -> CO2 + UMP  (cytosol)
   Genes: CL_bin_17_GM001220
   Rhea 11596, 11597; KEGG R00965; MetaNetX MNXR102190

18. Phosphoribosylaminoimidazolesuccinocarboxamide synthase, EC 6.3.2.6
   5-amino-1-(5-phospho-D-ribosyl)imidazole-4-carboxylate + L-Aspartate + ATP -> (S)-2-[5-Amino-1-(5-phospho-D-ribosyl)imidazole-4-carboxamido]succinate + ADP + H+ + Phosphate  (cytosol)
   Genes: CL_bin_17_GM000711
   Rhea 22628, 22629; KEGG R04591; MetaNetX MNXR108987

19. Adenylosuccinate lyase, EC 4.3.2.2
   (S)-2-[5-Amino-1-(5-phospho-D-ribosyl)imidazole-4-carboxamido]succinate <-> 5-Amino-1-(5-Phospho-D-ribosyl)imidazole-4-carboxamide + Fumarate  (cytosol)
   Rhea 23920, 23921; KEGG R04559; MetaNetX MNXR108966

20. Adenylsuccinate lyase, EC 4.3.2.2
   N6-(1,2-Dicarboxyethyl)-AMP <-> AMP + Fumarate  (cytosol)
   Rhea http://identifiers.org/rhea/16853,http://identifiers.org/rhea/16854,http://identifiers.org/rhea/16855,http://identifiers.org/rhea/16856

21. YUMP synthetase
   Alpha-D-Ribose 5-phosphate + Uracil <-> H2O + Pseudouridine 5 phosphate  (cytosol)
   Genes: CL_bin_17_GM000570 or CL_bin_17_GM000807
   MetaNetX MNXR103310

22. Adenylosuccinate synthase, EC 6.3.4.4
   IMP + L-Aspartate + GTP -> N6-(1,2-Dicarboxyethyl)-AMP + GDP + 2 H+ + Phosphate  (cytosol)
   Rhea http://identifiers.org/rhea/15753,http://identifiers.org/rhea/15754,http://identifiers.org/rhea/15755,http://identifiers.org/rhea/15756

Subsystem: Purine and Pyrimidine Biosynthesis